Reactions with no subsystem in Bacillus megaterium NBRC 15308 ATCC 14581
Subsystem of EMBL GEMs Bacillus megaterium NBRC 15308 ATCC 14581, a genome-scale metabolic model of Bacillus megaterium NBRC 15308 ATCC 14581. It holds 23 reactions and 25 genes.

1. Alcohol dehydrogenase (propanol) (ALCD3), EC 1.1.1.202
   NAD+ + 1-Propanol <=> H+ + NADH + Propanal  (cytosol)
   Genes: EQG57_RS14670 [WP_016766136_1] or EQG57_RS19450 [WP_034649808_1]

2. Alcohol dehydrogenase (butanol) NADP depnedent (ALCD4y), EC 1.1.1, 1.1.1.-, 1.1.1.1
   NADP+ + Butanol => Butanal + H+ + NADPH  (cytosol)
   Genes: EQG57_RS15125 [WP_034651095_1]

3. Cysteine transaminase irreversible (CYSTAi), EC 2.6.1.3
   L-Glutamate + Mercaptopyruvate => 2-Oxoglutarate + L-Cysteine  (cytosol)
   Genes: EQG57_RS09195 [WP_034652913_1]

4. SCYSSL (SCYSSL_1)
   2 Reduced glutathione + S-Sulfo-L-cysteine <=> L-Cysteine + Oxidized glutathione + H+ + Sulfite  (cytosol)

5. Biomass reaction (Growth)
   0.000215957 10-Formyltetrahydrofolate + 0.497466 L-Alanine + 0.000215957 S-Adenosyl-L-methionine + 0.286451 L-Arginine + 0.233442 L-Asparagine + 0.233442 L-Aspartate + 52.4155 ATP + 0.00504062 Calcium + 0.00504062 Chloride + 0.000557809 CoA + 9.68419e-05 Co2+ + 0.129292 CTP + 0.000686609 Cu2+ + 0.0886878 L-Cysteine + 0.0253397 DATP + 0.0261638 DCTP + 0.0261638 DGTP + 0.0253397 DTTP + 0.000215957 FAD + 0.00650293 Fe2+ + 0.00756142 Fe3+ + 0.254849 L-Glutamine + 0.254849 L-Glutamate + 0.59329 Glycine + 0.208303 GTP + 47.0666 H2O + 0.0917461 L-Histidine + 0.281354 L-Isoleucine + 0.189029 Potassium + 0.436303 L-Leucine + 0.332324 L-Lysine + 0.148832 L-Methionine + 0.00840103 Magnesium + 0.000215957 5,10-Methylenetetrahydrofolate + 0.000669178 Mn2+ + 9.68419e-05 Menaquinol 8 + 0.00177318 NAD+ + 0.000432883 NADP+ + 0.179414 L-Phenylalanine + 0.214074 L-Proline + 0.000215957 Pyridoxal 5'-phosphate + 0.000215957 Riboflavin + 0.208977 L-Serine + 0.004201 Sulfate + 0.000215957 5,6,7,8-Tetrahydrofolate + 0.000215957 Thiamine diphosphate + 0.245675 L-Threonine + 0.0550478 L-Tryptophan + 0.133541 L-Tyrosine + 0.0968419 Undecaprenyl-diphospho-N-acetylmuramoyl-(N-acetylglucosamine)-L-ala-D-glu-meso-2,6-diaminopimeloyl-D-ala-D-ala + 0.139553 UTP + 0.409798 L-Valine + 0.000330231 Zinc => 52.2462 ADP + 52.2462 H+ + 52.242 Phosphate + 0.749462 Diphosphate  (cytosol)

6. 3 hydroxyacyl CoA dehydratase  3 hydroxydodecanoyl CoA (ECOAH5_2)
   (S)-3-Hydroxydodecanoyl-CoA <=> H2O + Trans Dodec 2 enoyl CoA  (cytosol)
   Genes: EQG57_RS24750 [WP_013059407_1] or EQG57_RS03135 [WP_034654455_1]

7. NAD(P)H-flavin oxidoreductase (FLDO), EC 1.5.1.39
   Reduced FMN + NADP+ => FMN + H+ + NADPH  (cytosol)
   Genes: EQG57_RS18595 [WP_034650054_1] or EQG57_RS13175 [WP_034651709_1]

8. Ferredoxin : nadp reductase (FRNDPR2r_1)
   H+ + NADH + 2 NADP+ + Ferredoxin (reduced form 4:2) => NAD+ + 2 NADPH + Ferredoxin (oxidized form 4:2)  (cytosol)
   Genes: EQG57_RS22880 [WP_034648981_1]

9. Glutathione peroxidase (GTHPe_1)
   Oxidized glutathione + 2 H2O <=> 2 Reduced glutathione + Hydrogen peroxide  (extracellular space)
   Genes: EQG57_RS09960 [WP_013082834_1]

10. 3 hydroxyacyl CoA dehydrogenase  acetoacetyl CoA (HACD1_2)
   Acetoacetyl-CoA + H+ + NADH <=> NAD+ + S 3 Hydroxybutyryl CoA  (cytosol)
   Genes: EQG57_RS27035 [WP_016765937_1] or WP_034648474.1

11. 3 hydroxyacyl CoA dehydratase  3 hydroxybutanoyl CoA (ECOAH1_2)
   S 3 Hydroxybutyryl CoA <=> Crotonoyl-CoA + H2O  (cytosol)
   Genes: EQG57_RS24750 [WP_013059407_1] or EQG57_RS03135 [WP_034654455_1]

12. IMP cyclohydrolase (ICH), EC 3.5.4.10
   5-Formamido-1-(5-phospho-D-ribosyl)imidazole-4-carboxamide => H2O + IMP  (cytosol)
   Genes: purH [WP_025752921_1]

13. 3-ketoacyl-CoA thiolase (KAT7), EC 2.3.1.9
   3-Oxohexadecanoyl-CoA + CoA => Acetyl-CoA + Tetradecanoyl-CoA (n-C14:0CoA)  (cytosol)

14. Methylmalonate semialdehyde dehydrogenase (MMSAD1_1)
   CoA + NAD+ + 2R 2 Methyl 3 oxopropanoate => CO2 + NADH + Propanoyl-CoA  (cytosol)
   Genes: EQG57_RS08430 [WP_016763678_1]

15. Nicotinate phosphoribosyltransferase (NCTPPRT)
   Nicotinate D-ribonucleotide + Diphosphate <=> H+ + Nicotinate + 5-Phospho-alpha-D-ribose 1-diphosphate  (cytosol)
   Genes: EQG57_RS11095 [WP_034652448_1]

16. NADH oxidase (NOX), EC 1.6.3.3
   H+ + NADH + O2 => Hydrogen peroxide + NAD+  (cytosol)
   Genes: EQG57_RS29075 [WP_034655570_1] and WP_047930883.1

17. OP4ENH3, EC 4.2.1.80
   H2O + 2-Oxopent-4-enoate => 4-Hydroxy-2-oxopentanoate  (cytosol)
   Genes: EQG57_RS18570 [WP_034650064_1]

18. HOPNTAL3, EC 4.1.3.39
   4-Hydroxy-2-oxopentanoate => Acetaldehyde + Pyruvate  (cytosol)
   Genes: dmpG [WP_034650069_1]

19. Phosphoglycerate kinase (PGK_1)
   3-Phospho-D-glyceroyl phosphate + ADP <=> 3-Phospho-D-glycerate + ATP  (cytosol)
   Genes: EQG57_RS26360 [WP_013059701_1]

20. Phosphoglycerate mutase (PGM_1), EC 5.4.2.12
   3-Phospho-D-glycerate <=> D-Glycerate 2-phosphate  (cytosol)
   Genes: EQG57_RS04805 [WP_013081957_1] or gpmI [WP_034648416_1]

21. Cystathionine g lyase (CYSTGL_1)
   H2O + L Cystathionine => 2-Oxobutanoate + L-Cysteine + Ammonium  (cytosol)
   Genes: EQG57_RS24055 [WP_016765606_1]

22. Cystathionine b lyase (CYSTL_1)
   H2O + L Cystathionine => L-Homocysteine + Ammonium + Pyruvate  (cytosol)
   Genes: EQG57_RS07190 [WP_034653408_1]

23. Cystathionine b synthase (CYSTS_2)
   L-Homocysteine + L-Serine => H2O + L Cystathionine  (cytosol)
   Genes: EQG57_RS24060 [WP_034648836_1]

Genes: EQG57_RS14670, EQG57_RS19450, EQG57_RS15125, EQG57_RS09195, EQG57_RS24055, EQG57_RS07190, EQG57_RS24060, EQG57_RS24750, EQG57_RS03135, EQG57_RS18595, EQG57_RS13175, EQG57_RS22880, EQG57_RS09960, EQG57_RS27035, WP_034648474.1, dmpG, purH, EQG57_RS08430, EQG57_RS11095, EQG57_RS29075, WP_047930883.1, EQG57_RS18570, EQG57_RS26360, EQG57_RS04805, gpmI